AGORA2 Acinetobacter baumannii OIFC098: Glycerophospholipid metabolism (part 1 of 2)
Organism: Acinetobacter baumannii OIFC098
178 reactions and 22 genes.

1. 14-methyl-hexa-decanoyl-ACP[acyl-carrier-protein] transferase (AIHPDCOATA), EC 2.3.1.180
   14-methyl-hexa-decanoyl-ACP + Coenzyme A ⇌ acyl carrier protein + fa12coa,Anteiso-C17:0 CoA Anteisoheptadecanoyl-CoA  (cytosol)
   Genes: ACIN5098_RS11075 or ACIN5098_RS22205
   MetaNetX MNXR53361

2. 2-methylbutanoyl-CoA[acyl-carrier-protein] transferase (2MBCOATA), EC 2.3.1.180
   2-methylbutanoyl-CoA(4-) + acyl carrier protein ⇌ 2-methylbutanoyl-ACP,2-methylbutyryl-ACP + Coenzyme A  (cytosol)
   Genes: ACIN5098_RS11075 or ACIN5098_RS22205
   MetaNetX MNXR53357

3. 12-methyl-tetra-decanoyl-ACP[acyl-carrier-protein] transferase (AIPDCOATA), EC 2.3.1.180
   12-methyl-tetra-decanoyl-ACP + Coenzyme A ⇌ acyl carrier protein + fa4coa,Anteiso-C15:0 CoA Anteisopentadecanoyl-CoA  (cytosol)
   Genes: ACIN5098_RS11075 or ACIN5098_RS22205
   MetaNetX MNXR53360

4. 2-methylpropionyl-CoA[acyl-carrier-protein] transferase (IBCOATA), EC 2.3.1.180
   acyl carrier protein + isobutyryl-CoA(4-) ⇌ 2-methylpropionyl-ACP,isobutyryl-ACP + Coenzyme A  (cytosol)
   Genes: ACIN5098_RS11075 or ACIN5098_RS22205
   MetaNetX MNXR53359

5. 14-methyl-pentadecanoyl-ACP[acyl-carrier-protein] transferase (IHDCOATA), EC 2.3.1.180
   14-methyl-pentadecanoyl-ACP + Coenzyme A ⇌ acyl carrier protein + fa6coa,Iso-C16:0 CoA Isohexadecanoyl-CoA  (cytosol)
   Genes: ACIN5098_RS11075 or ACIN5098_RS22205
   MetaNetX MNXR53365

6. 15-methyl-hexa-decanoyl-ACP[acyl-carrier-protein] transferase (IHPDCOATA), EC 2.3.1.180
   15-methyl-hexa-decanoyl-ACP + Coenzyme A ⇌ acyl carrier protein + fa11coa, Iso-C17:0 CoA Isoheptadecanoyl-CoA  (cytosol)
   Genes: ACIN5098_RS22205 or ACIN5098_RS11075
   MetaNetX MNXR53363

7. 13-methyl-tetra-decanoyl-ACP[acyl-carrier-protein] transferase (IPDCOATA), EC 2.3.1.180
   13-methyl-tetra-decanoyl-ACP + Coenzyme A ⇌ acyl carrier protein + fa3coa,Iso-C15:0 CoA Isopentadecanoyl-CoA  (cytosol)
   Genes: ACIN5098_RS22205 or ACIN5098_RS11075
   MetaNetX MNXR53362

8. 12-methyl-tridecanoyl-ACP[acyl-carrier-protein] transferase (ITDCOATA), EC 2.3.1.180
   12-methyl-tridecanoyl-ACP + Coenzyme A ⇌ acyl carrier protein + fa1coa,Iso-C14:0 CoA Isotetradecanoyl-CoA  (cytosol)
   Genes: ACIN5098_RS22205 or ACIN5098_RS11075
   MetaNetX MNXR53364

9. 3-methylbutanoyl-CoA[acyl-carrier-protein] transferase (IVCOATA), EC 2.3.1.180
   acyl carrier protein + Isovaleryl-CoA ⇌ 3-methylbutanoyl-ACP,isovaleryl-ACP + Coenzyme A  (cytosol)
   Genes: ACIN5098_RS11075 or ACIN5098_RS22205
   MetaNetX MNXR53358

10. hexadecanoyl-ACP[acyl-carrier-protein] transferase (PMTCOATA), EC 2.3.1.180
   Coenzyme A + Palmitoyl-ACP (n-C16:0ACP) ⇌ acyl carrier protein + Palmitoyl-CoA (n-C16:0CoA)  (cytosol)
   Genes: ACIN5098_RS22205 or ACIN5098_RS11075
   MetaNetX MNXR78083

11. stearyl-ACP[acyl-carrier-protein] transferase (STCOATA), EC 2.3.1.180
   Coenzyme A + Octadecanoyl-ACP (n-C18:0ACP) ⇌ acyl carrier protein + Stearoyl-CoA (n-C18:0CoA)  (cytosol)
   Genes: ACIN5098_RS22205 or ACIN5098_RS11075
   MetaNetX MNXR53368

12. tetradecanoyl-ACP[acyl-carrier-protein] transferase (TDCOATA), EC 2.3.1.180
   Coenzyme A + Myristoyl-ACP (n-C14:0ACP) ⇌ acyl carrier protein + Tetradecanoyl-CoA (n-C14:0CoA)  (cytosol)
   Genes: ACIN5098_RS11075 or ACIN5098_RS22205
   MetaNetX MNXR53366

13. myristoyl-1-acylglycerol-3-phosphate O-acyltransferase (ACOAAGPAT140), EC 2.3.1.51
   1-tetradecanoyl-sn-glycerol 3-phosphate + Tetradecanoyl-CoA (n-C14:0CoA) → Coenzyme A + 1,2-ditetradecanoyl-sn-glycerol 3-phosphate  (cytosol)
   Genes: ACIN5098_RS08970 or ACIN5098_RS19940
   MetaNetX MNXR94333

14. CDP-diacylglycerol synthetase (n-C14:0) (DASYN140), EC 2.7.7.41
   CTP + proton + 1,2-ditetradecanoyl-sn-glycerol 3-phosphate → CDP-1,2-ditetradecanoylglycerol + Diphosphate  (cytosol)
   Genes: ACIN5098_RS20410
   MetaNetX MNXR82152

15. Phosphatidylglycerol synthase (n-C14:0) (PGSA140), EC 2.7.8.5
   CDP-1,2-ditetradecanoylglycerol + Glycerol 3-phosphate → CMP + proton + Phosphatidylglycerophosphate (ditetradecanoyl, n-C14:0)  (cytosol)
   Genes: ACIN5098_RS21105
   MetaNetX MNXR69693

16. phosphatidylglycerol phosphate phosphatase (n-C14:0) (PGPP140), EC 3.1.3.27
   Water + Phosphatidylglycerophosphate (ditetradecanoyl, n-C14:0) → Phosphatidylglycerol (ditetradecanoyl, n-C14:0) + hydrogenphosphate  (cytosol)
   Genes: ACIN5098_RS0103915
   MetaNetX MNXR94243

17. myristoyl-cardiolipin synthase (CLPNS140), EC 2.7.8.-
   2 Phosphatidylglycerol (ditetradecanoyl, n-C14:0) ⇌ cardiolipin (tetratetradecanoyl, n-C14:0) + Glycerol  (cytosol)
   Genes: ACIN5098_RS08975 or ACIN5098_RS14755
   MetaNetX MNXR94338

18. palmitoyl-cardiolipin synthase (CLPNS160), EC 2.7.8.-
   2 Phosphatidylglycerol (dihexadecanoyl, n-C16:0) ⇌ cardiolipin (tetrahexadecanoyl, n-C16:0) + Glycerol  (cytosol)
   Genes: ACIN5098_RS14755 or ACIN5098_RS08975
   MetaNetX MNXR80553

19. stearoyl-cardiolipin synthase (CLPNS180), EC 2.7.8.-
   2 Phosphatidylglycerol (dioctadecanoyl, n-C18:0) ⇌ cardiolipin (tetraoctadecanoyl, n-C18:0) + Glycerol  (cytosol)
   Genes: ACIN5098_RS08975 or ACIN5098_RS14755
   MetaNetX MNXR80555

20. anteisopentadecanoyl-cardiolipin synthase (CLPNSAI15), EC 2.7.8.-
   2 Phosphatidylglycerol (12-methyl-tetradecanoyl, anteiso-C15) ⇌ cardiolipin (12-methyl-tetradecanoyl, anteiso-C15) + Glycerol  (cytosol)
   Genes: ACIN5098_RS14755 or ACIN5098_RS08975
   MetaNetX MNXR80560

21. anteisoheptadecanoyl-cardiolipin synthase (CLPNSAI17), EC 2.7.8.-
   2 Phosphatidylglycerol (14-methyl-hexadecanoyl, anteiso-C17) ⇌ cardiolipin (14-methyl-hexadecanoyl, anteiso-C17) + Glycerol  (cytosol)
   Genes: ACIN5098_RS08975 or ACIN5098_RS14755
   MetaNetX MNXR80557

22. isotetradecanoyl-cardiolipin synthase (CLPNSI14), EC 2.7.8.-
   2 Phosphatidylglycerol (12-methyltridecanoyl, iso-C14) ⇌ cardiolipin (12-methyl-tridecanoyl, iso-C14) + Glycerol  (cytosol)
   Genes: ACIN5098_RS08975 or ACIN5098_RS14755
   MetaNetX MNXR80558

23. isopentadecanoyl-cardiolipin synthase (CLPNSI15), EC 2.7.8.-
   2 Phosphatidylglycerol (13-methyltetradecanoyl, iso-C15) ⇌ cardiolipin (13-methyl-tetradecanoyl, iso-C15) + Glycerol  (cytosol)
   Genes: ACIN5098_RS14755 or ACIN5098_RS08975
   MetaNetX MNXR80559

24. isohexadecanoyl-cardiolipin synthase (CLPNSI16), EC 2.7.8.-
   2 Phosphatidylglycerol (14-methylpentadecanoyl, iso-C16) ⇌ cardiolipin (14-methyl-pentadecanoyl, iso-C16) + Glycerol  (cytosol)
   Genes: ACIN5098_RS08975 or ACIN5098_RS14755
   MetaNetX MNXR80561

25. isoheptadecanoyl-cardiolipin synthase (CLPNSI17), EC 2.7.8.-
   2 Phosphatidylglycerol (15-methyl-hexadecanoyl, iso-C17) ⇌ cardiolipin (15-methyl-hexadecanoyl, iso-C17) + Glycerol  (cytosol)
   Genes: ACIN5098_RS08975 or ACIN5098_RS14755
   MetaNetX MNXR80556

26. Glycerol Kinase (GLYK), EC 2.7.1.30
   ATP + Glycerol → ADP + Glycerol 3-phosphate + proton  (cytosol)
   Genes: ACIN5098_RS15525
   Rhea 21647; KEGG R00847; MetaNetX MNXR100348

27. glycerol-3-phosphate acyltransferase (C12:0) (G3PAT120), EC 2.3.1.15
   Dodecanoyl-ACP (n-C12:0ACP) + Glycerol 3-phosphate → 1-acyl-sn-glycerol 3-phosphate(2-) + acyl carrier protein  (cytosol)
   Genes: ACIN5098_RS08160
   MetaNetX MNXR55513

28. 1-tetradecanoyl-sn-glycerol 3-phosphate O-acyltransferase (n-C12:0) (AGPAT120), EC 2.3.1.51
   1-acyl-sn-glycerol 3-phosphate(2-) + Dodecanoyl-ACP (n-C12:0ACP) → acyl carrier protein + 1,2-didodecanoyl-sn-glycerol 3-phosphate  (cytosol)
   Genes: ACIN5098_RS19940 or ACIN5098_RS08970
   MetaNetX MNXR68311

29. CDP-diacylglycerol synthetase (n-C12:0) (DASYN120), EC 2.7.7.41
   CTP + proton + 1,2-didodecanoyl-sn-glycerol 3-phosphate → CDP-1,2-didodecanoylglycerol + Diphosphate  (cytosol)
   Genes: ACIN5098_RS20410
   MetaNetX MNXR68647

30. Phosphatidylglycerol synthase (n-C12:0) (PGSA120), EC 2.7.8.5
   CDP-1,2-didodecanoylglycerol + Glycerol 3-phosphate → CMP + proton + Phosphatidylglycerophosphate (didodecanoyl, n-C12:0)  (cytosol)
   Genes: ACIN5098_RS21105
   MetaNetX MNXR69692

31. phosphatidylglycerol phosphate phosphatase (n-C14:0) (PGPP120), EC 3.1.3.27
   Water + Phosphatidylglycerophosphate (didodecanoyl, n-C12:0) → Phosphatidylglycerol (didodecanoyl, n-C12:0) + hydrogenphosphate  (cytosol)
   Genes: ACIN5098_RS0103915
   MetaNetX MNXR69680

32. Phosphatidylserine syntase (n-C12:0) (PSSA120), EC 2.7.8.8
   CDP-1,2-didodecanoylglycerol + L-serine → CMP + proton + phosphatidylserine (didodecanoyl, n-C12:0)  (cytosol)
   Genes: ACIN5098_RS14470
   MetaNetX MNXR69812

33. Phosphatidylserine decarboxylase (n-C12:0) (PSD120), EC 4.1.1.65
   proton + phosphatidylserine (didodecanoyl, n-C12:0) → Carbon dioxide + phosphatidylethanolamine (didodecanoyl, n-C12:0)  (cytosol)
   Genes: ACIN5098_RS08810
   MetaNetX MNXR84034

34. Lysophospholipase L1 (2-acylglycerophosphotidate, n-C12:0) (LPLIPAL1A120), EC 3.1.1.5
   1-acyl-sn-glycerol 3-phosphate(2-) + Water → laurate + Glycerol 3-phosphate + proton  (cytosol)
   Genes: ACIN5098_RS04840 or ACIN5098_RS17250 or ACIN5098_RS05120 or ACIN5098_RS17045
   MetaNetX MNXR3269

35. glycerol-3-phosphate acyltransferase (C14:0) (G3PAT140), EC 2.3.1.15
   Glycerol 3-phosphate + Myristoyl-ACP (n-C14:0ACP) → 1-tetradecanoyl-sn-glycerol 3-phosphate + acyl carrier protein  (cytosol)
   Genes: ACIN5098_RS08160
   MetaNetX MNXR69065

36. 1-tetradecanoyl-sn-glycerol 3-phosphate O-acyltransferase (n-C14:0) (AGPAT140), EC 2.3.1.51
   1-tetradecanoyl-sn-glycerol 3-phosphate + Myristoyl-ACP (n-C14:0ACP) → acyl carrier protein + 1,2-ditetradecanoyl-sn-glycerol 3-phosphate  (cytosol)
   Genes: ACIN5098_RS08970 or ACIN5098_RS19940
   MetaNetX MNXR81582

37. Lysophospholipase L1 (2-acylglycerophosphotidate, n-C14:0) (LPLIPAL1A140), EC 3.1.1.5
   1-tetradecanoyl-sn-glycerol 3-phosphate + Water → Glycerol 3-phosphate + proton + tetradecanoate (n-C14:0)  (cytosol)
   Genes: ACIN5098_RS04840 or ACIN5098_RS17250 or ACIN5098_RS05120 or ACIN5098_RS17045
   MetaNetX MNXR3270

38. glycerol-3-phosphate acyltransferase (C14:1) (G3PAT141), EC 2.3.1.15
   Glycerol 3-phosphate + cis-tetradec-7-enoyl-[acyl-carrier protein] (n-C14:1) → 1-tetradec-7-enoyl-sn-glycerol 3-phosphate + acyl carrier protein  (cytosol)
   Genes: ACIN5098_RS08160
   MetaNetX MNXR69066

39. 1-tetradec-7-enoyl-sn-glycerol 3-phosphate O-acyltransferase (n-C14:1) (AGPAT141), EC 2.3.1.51
   1-tetradec-7-enoyl-sn-glycerol 3-phosphate + cis-tetradec-7-enoyl-[acyl-carrier protein] (n-C14:1) → acyl carrier protein + 1,2-ditetradec-7-enoyl-sn-glycerol 3-phosphate  (cytosol)
   Genes: ACIN5098_RS08970 or ACIN5098_RS19940
   MetaNetX MNXR68313

40. CDP-diacylglycerol synthetase (n-C14:1) (DASYN141), EC 2.7.7.41
   CTP + proton + 1,2-ditetradec-7-enoyl-sn-glycerol 3-phosphate → CDP-1,2-ditetradec-7-enoylglycerol + Diphosphate  (cytosol)
   Genes: ACIN5098_RS20410
   MetaNetX MNXR68649

41. Phosphatidylglycerol synthase (n-C14:1) (PGSA141), EC 2.7.8.5
   CDP-1,2-ditetradec-7-enoylglycerol + Glycerol 3-phosphate → CMP + proton + Phosphatidylglycerophosphate (ditetradec-7-enoyl, n-C14:1)  (cytosol)
   Genes: ACIN5098_RS21105
   MetaNetX MNXR69694

42. phosphatidylglycerol phosphate phosphatase (n-C14:1) (PGPP141), EC 3.1.3.27
   Water + Phosphatidylglycerophosphate (ditetradec-7-enoyl, n-C14:1) → Phosphatidylglycerol (ditetradec-7-enoyl, n-C14:1) + hydrogenphosphate  (cytosol)
   Genes: ACIN5098_RS0103915
   MetaNetX MNXR94244

43. Phosphatidylserine syntase (n-C14:1) (PSSA141), EC 2.7.8.8
   CDP-1,2-ditetradec-7-enoylglycerol + L-serine → CMP + proton + phosphatidylserine (ditetradec-7-enoyl, n-C14:1)  (cytosol)
   Genes: ACIN5098_RS14470
   MetaNetX MNXR69814

44. Phosphatidylserine decarboxylase (n-C14:1) (PSD141), EC 4.1.1.65
   proton + phosphatidylserine (ditetradec-7-enoyl, n-C14:1) → Carbon dioxide + phosphatidylethanolamine (ditetradec-7-enoyl, n-C14:1)  (cytosol)
   Genes: ACIN5098_RS08810
   MetaNetX MNXR94266

45. Lysophospholipase L1 (2-acylglycerophosphotidate, n-C14:1) (LPLIPAL1A141), EC 3.1.1.5
   1-tetradec-7-enoyl-sn-glycerol 3-phosphate + Water → Glycerol 3-phosphate + proton + tetradecenoate (n-C14:1)  (cytosol)
   Genes: ACIN5098_RS17250 or ACIN5098_RS04840 or ACIN5098_RS17045 or ACIN5098_RS05120
   MetaNetX MNXR69333

46. glycerol-3-phosphate acyltransferase (C16:0) (G3PAT160), EC 2.3.1.15
   Glycerol 3-phosphate + Palmitoyl-ACP (n-C16:0ACP) → 1-hexadecanoyl-sn-glycerol 3-phosphate + acyl carrier protein  (cytosol)
   Genes: ACIN5098_RS08160
   MetaNetX MNXR69067

47. palmitoyl-1-acylglycerol-3-phosphate O-acyltransferase (ACOAAGPAT160), EC 2.3.1.51
   1-hexadecanoyl-sn-glycerol 3-phosphate + Palmitoyl-CoA (n-C16:0CoA) → Coenzyme A + 1,2-dihexadecanoyl-sn-glycerol 3-phosphate  (cytosol)
   Genes: ACIN5098_RS19940 or ACIN5098_RS08970
   MetaNetX MNXR94332

48. CDP-diacylglycerol synthetase (n-C16:0) (DASYN160), EC 2.7.7.41
   CTP + proton + 1,2-dihexadecanoyl-sn-glycerol 3-phosphate → CDP-1,2-dihexadecanoylglycerol + Diphosphate  (cytosol)
   Genes: ACIN5098_RS20410
   MetaNetX MNXR82153

49. Phosphatidylglycerol synthase (n-C16:0) (PGSA160), EC 2.7.8.5
   CDP-1,2-dihexadecanoylglycerol + Glycerol 3-phosphate → CMP + proton + Phosphatidylglycerophosphate (dihexadecanoyl, n-C16:0)  (cytosol)
   Genes: ACIN5098_RS21105
   MetaNetX MNXR69695

50. phosphatidylglycerol phosphate phosphatase (n-C16:0) (PGPP160), EC 3.1.3.27
   Water + Phosphatidylglycerophosphate (dihexadecanoyl, n-C16:0) → Phosphatidylglycerol (dihexadecanoyl, n-C16:0) + hydrogenphosphate  (cytosol)
   Genes: ACIN5098_RS0103915
   MetaNetX MNXR69683

51. Phosphatidylserine syntase (n-C16:0) (PSSA160), EC 2.7.8.8
   CDP-1,2-dihexadecanoylglycerol + L-serine → CMP + proton + phosphatidylserine (dihexadecanoyl, n-C16:0)  (cytosol)
   Genes: ACIN5098_RS14470
   MetaNetX MNXR69815

52. Phosphatidylserine decarboxylase (n-C16:0) (PSD160), EC 4.1.1.65
   proton + phosphatidylserine (dihexadecanoyl, n-C16:0) → Carbon dioxide + phosphatidylethanolamine (dihexadecanoyl, n-C16:0)  (cytosol)
   Genes: ACIN5098_RS08810
   MetaNetX MNXR69804

53. 1-hexadecanoyl-sn-glycerol 3-phosphate O-acyltransferase (n-C16:0) (AGPAT160), EC 2.3.1.51
   1-hexadecanoyl-sn-glycerol 3-phosphate + Palmitoyl-ACP (n-C16:0ACP) → acyl carrier protein + 1,2-dihexadecanoyl-sn-glycerol 3-phosphate  (cytosol)
   Genes: ACIN5098_RS08970 or ACIN5098_RS19940
   MetaNetX MNXR81583

54. Lysophospholipase L1 (2-acylglycerophosphotidate, n-C16:0) (LPLIPAL1A160), EC 3.1.1.5
   1-hexadecanoyl-sn-glycerol 3-phosphate + Water → Glycerol 3-phosphate + proton + Hexadecanoate (n-C16:0)  (cytosol)
   Genes: ACIN5098_RS17250 or ACIN5098_RS04840 or ACIN5098_RS17045 or ACIN5098_RS05120
   MetaNetX MNXR69334

55. glycerol-3-phosphate acyltransferase (C16:1) (G3PAT161), EC 2.3.1.15
   Glycerol 3-phosphate + cis-hexadec-9-enoyl-[acyl-carrier protein] (n-C16:1) → 1-hexadec-9-enoyl-sn-glycerol 3-phosphate + acyl carrier protein  (cytosol)
   Genes: ACIN5098_RS08160
   MetaNetX MNXR82925

56. 1-hexadec-7-enoyl-sn-glycerol 3-phosphate O-acyltransferase (n-C16:1) (AGPAT161), EC 2.3.1.51
   1-hexadec-9-enoyl-sn-glycerol 3-phosphate + cis-hexadec-9-enoyl-[acyl-carrier protein] (n-C16:1) → acyl carrier protein + 1,2-dihexadec-9-enoyl-sn-glycerol 3-phosphate  (cytosol)
   Genes: ACIN5098_RS08970 or ACIN5098_RS19940
   MetaNetX MNXR81585

57. CDP-diacylglycerol synthetase (n-C16:1) (DASYN161), EC 2.7.7.41
   CTP + proton + 1,2-dihexadec-9-enoyl-sn-glycerol 3-phosphate → CDP-1,2-dihexadec-9-enoylglycerol + Diphosphate  (cytosol)
   Genes: ACIN5098_RS20410
   MetaNetX MNXR68652

58. Phosphatidylglycerol synthase (n-C16:1) (PGSA161), EC 2.7.8.5
   CDP-1,2-dihexadec-9-enoylglycerol + Glycerol 3-phosphate → CMP + proton + Phosphatidylglycerophosphate (dihexadec-9-enoyl, n-C16:1)  (cytosol)
   Genes: ACIN5098_RS21105
   MetaNetX MNXR69697

59. phosphatidylglycerol phosphate phosphatase (n-C16:1) (PGPP161), EC 3.1.3.27
   Water + Phosphatidylglycerophosphate (dihexadec-9-enoyl, n-C16:1) → Phosphatidylglycerol (dihexadec-9-enoyl, n-C16:1) + hydrogenphosphate  (cytosol)
   Genes: ACIN5098_RS0103915
   MetaNetX MNXR69685

60. Phosphatidylserine syntase (n-C16:1) (PSSA161), EC 2.7.8.8
   CDP-1,2-dihexadec-9-enoylglycerol + L-serine → CMP + proton + phosphatidylserine (dihexadec-9-enoyl, n-C16:1)  (cytosol)
   Genes: ACIN5098_RS14470
   MetaNetX MNXR69816

61. Phosphatidylserine decarboxylase (n-C16:1) (PSD161), EC 4.1.1.65
   proton + phosphatidylserine (dihexadec-9-enoyl, n-C16:1) → Carbon dioxide + phosphatidylethanolamine (dihexadec-9enoyl, n-C16:1)  (cytosol)
   Genes: ACIN5098_RS08810
   MetaNetX MNXR84036

62. Lysophospholipase L1 (2-acylglycerophosphotidate, n-C16:1) (LPLIPAL1A161), EC 3.1.1.5
   1-hexadec-9-enoyl-sn-glycerol 3-phosphate + Water → Glycerol 3-phosphate + proton + Hexadecenoate (n-C16:1)  (cytosol)
   Genes: ACIN5098_RS17045 or ACIN5098_RS05120 or ACIN5098_RS17250 or ACIN5098_RS04840
   MetaNetX MNXR80380

63. glycerol-3-phosphate acyltransferase (C18:0) (G3PAT180), EC 2.3.1.15
   Glycerol 3-phosphate + Octadecanoyl-ACP (n-C18:0ACP) → 1-octadecanoyl-sn-glycerol 3-phosphate + acyl carrier protein  (cytosol)
   Genes: ACIN5098_RS08160
   MetaNetX MNXR82926

64. stearoyl-1-acylglycerol-3-phosphate O-acyltransferase (ACOAAGPAT180), EC 2.3.1.51
   1-octadecanoyl-sn-glycerol 3-phosphate + Stearoyl-CoA (n-C18:0CoA) → Coenzyme A + 1,2-dioctadecanoyl-sn-glycerol 3-phosphate  (cytosol)
   Genes: ACIN5098_RS19940 or ACIN5098_RS08970
   MetaNetX MNXR94334

65. CDP-diacylglycerol synthetase (n-C18:0) (DASYN180), EC 2.7.7.41
   CTP + proton + 1,2-dioctadecanoyl-sn-glycerol 3-phosphate → CDP-1,2-dioctadecanoylglycerol + Diphosphate  (cytosol)
   Genes: ACIN5098_RS20410
   MetaNetX MNXR82154

66. Phosphatidylglycerol synthase (n-C18:0) (PGSA180), EC 2.7.8.5
   CDP-1,2-dioctadecanoylglycerol + Glycerol 3-phosphate → CMP + proton + Phosphatidylglycerophosphate (dioctadecanoyl, n-C18:0)  (cytosol)
   Genes: ACIN5098_RS21105
   MetaNetX MNXR69698

67. phosphatidylglycerol phosphate phosphatase (n-C18:0) (PGPP180), EC 3.1.3.27
   Water + Phosphatidylglycerophosphate (dioctadecanoyl, n-C18:0) → Phosphatidylglycerol (dioctadecanoyl, n-C18:0) + hydrogenphosphate  (cytosol)
   Genes: ACIN5098_RS0103915
   MetaNetX MNXR69686

68. Phosphatidylserine syntase (n-C18:0) (PSSA180), EC 2.7.8.8
   CDP-1,2-dioctadecanoylglycerol + L-serine → CMP + proton + phosphatidylserine (dioctadecanoyl, n-C18:0)  (cytosol)
   Genes: ACIN5098_RS14470
   MetaNetX MNXR69817

69. Phosphatidylserine decarboxylase (n-C18:0) (PSD180), EC 4.1.1.65
   proton + phosphatidylserine (dioctadecanoyl, n-C18:0) → Carbon dioxide + phosphatidylethanolamine (dioctadecanoyl, n-C18:0)  (cytosol)
   Genes: ACIN5098_RS08810
   MetaNetX MNXR69806

70. 1-octadecanoyl-sn-glycerol 3-phosphate O-acyltransferase (n-C18:0) (AGPAT180), EC 2.3.1.51
   1-octadecanoyl-sn-glycerol 3-phosphate + Octadecanoyl-ACP (n-C18:0ACP) → acyl carrier protein + 1,2-dioctadecanoyl-sn-glycerol 3-phosphate  (cytosol)
   Genes: ACIN5098_RS19940 or ACIN5098_RS08970
   MetaNetX MNXR81586

71. Lysophospholipase L1 (2-acylglycerophosphotidate, n-C18:0) (LPLIPAL1A180), EC 3.1.1.5
   1-octadecanoyl-sn-glycerol 3-phosphate + Water → Glycerol 3-phosphate + proton + octadecanoate (n-C18:0)  (cytosol)
   Genes: ACIN5098_RS04840 or ACIN5098_RS17250 or ACIN5098_RS05120 or ACIN5098_RS17045
   MetaNetX MNXR69336

72. glycerol-3-phosphate acyltransferase (C18:1) (G3PAT181), EC 2.3.1.15
   Glycerol 3-phosphate + cis-octadec-11-enoyl-[acyl-carrier protein] (n-C18:1) → 1-octadec-11-enoyl-sn-glycerol 3-phosphate + acyl carrier protein  (cytosol)
   Genes: ACIN5098_RS08160
   MetaNetX MNXR82928

73. 1-octadec-7-enoyl-sn-glycerol 3-phosphate O-acyltransferase (n-C18:1) (AGPAT181), EC 2.3.1.51
   1-octadec-11-enoyl-sn-glycerol 3-phosphate + cis-octadec-11-enoyl-[acyl-carrier protein] (n-C18:1) → acyl carrier protein + 1,2-dioctadec-11-enoyl-sn-glycerol 3-phosphate  (cytosol)
   Genes: ACIN5098_RS08970 or ACIN5098_RS19940
   MetaNetX MNXR81588

74. CDP-diacylglycerol synthetase (n-C18:1) (DASYN181), EC 2.7.7.41
   CTP + proton + 1,2-dioctadec-11-enoyl-sn-glycerol 3-phosphate → CDP-1,2-dioctadec-11-enoylglycerol + Diphosphate  (cytosol)
   Genes: ACIN5098_RS20410
   MetaNetX MNXR68654

75. Phosphatidylglycerol synthase (n-C18:1) (PGSA181), EC 2.7.8.5
   CDP-1,2-dioctadec-11-enoylglycerol + Glycerol 3-phosphate → CMP + proton + Phosphatidylglycerophosphate (dioctadec-11-enoyl, n-C18:1)  (cytosol)
   Genes: ACIN5098_RS21105
   MetaNetX MNXR69699

76. phosphatidylglycerol phosphate phosphatase (n-C18:1) (PGPP181), EC 3.1.3.27
   Water + Phosphatidylglycerophosphate (dioctadec-11-enoyl, n-C18:1) → Phosphatidylglycerol (dioctadec-11-enoyl, n-C18:1) + hydrogenphosphate  (cytosol)
   Genes: ACIN5098_RS0103915
   MetaNetX MNXR69687

77. Phosphatidylserine syntase (n-C18:1) (PSSA181), EC 2.7.8.8
   CDP-1,2-dioctadec-11-enoylglycerol + L-serine → CMP + proton + phosphatidylserine (dioctadec-11-enoyl, n-C18:1)  (cytosol)
   Genes: ACIN5098_RS14470
   MetaNetX MNXR69818

78. Phosphatidylserine decarboxylase (n-C18:1) (PSD181), EC 4.1.1.65
   proton + phosphatidylserine (dioctadec-11-enoyl, n-C18:1) → Carbon dioxide + phosphatidylethanolamine (dioctadec-11-enoyl, n-C18:1)  (cytosol)
   Genes: ACIN5098_RS08810
   MetaNetX MNXR69807

79. Lysophospholipase L1 (2-acylglycerophosphotidate, n-C18:1) (LPLIPAL1A181), EC 3.1.1.5
   1-octadec-11-enoyl-sn-glycerol 3-phosphate + Water → Glycerol 3-phosphate + proton + octadecenoate (n-C18:1)  (cytosol)
   Genes: ACIN5098_RS05120 or ACIN5098_RS17045 or ACIN5098_RS04840 or ACIN5098_RS17250
   MetaNetX MNXR69337

80. anteisopentadecanoyl-glycerol-3-phosphate O-acyltransferase (G3PATAI15), EC 2.3.1.15
   fa4coa,Anteiso-C15:0 CoA Anteisopentadecanoyl-CoA + Glycerol 3-phosphate + proton → 1-anteisopentadecanoyl-sn-glycerol 3-phosphate (12-methyl-tetradecanoyl, anteiso-C15) + Coenzyme A  (cytosol)
   Genes: ACIN5098_RS08160
   MetaNetX MNXR28666

81. anteisopentadecanoyl-1-acylglycerol-3-phosphate O-acyltransferase (ACOAAGPATAI15), EC 2.3.1.51
   1-anteisopentadecanoyl-sn-glycerol 3-phosphate (12-methyl-tetradecanoyl, anteiso-C15) + fa4coa,Anteiso-C15:0 CoA Anteisopentadecanoyl-CoA → Coenzyme A + proton + 1,2-dianteisopentadecanoyl-sn-glycerol 3-phosphate (12-methyl-tetradecanoyl, anteiso-C15)  (cytosol)
   Genes: ACIN5098_RS19940 or ACIN5098_RS08970
   MetaNetX MNXR28675

82. anteisopentadecanoyl-phosphatidate cytidylyltransferase (DASYNAI15), EC 2.7.7.41
   CTP + proton + 1,2-dianteisopentadecanoyl-sn-glycerol 3-phosphate (12-methyl-tetradecanoyl, anteiso-C15) → CDP-1,2-dianteisopentadecanoylglycerol (12-methyl-tetradecanoyl, anteiso-C15) + Diphosphate  (cytosol)
   Genes: ACIN5098_RS20410
   MetaNetX MNXR80505

83. anteisopentadecanoyl-CDPdiacylglycerolsn-glycerol-3-phosphate 3-phosphatidyltransferase (PGSAAI15), EC 2.7.8.5
   CDP-1,2-dianteisopentadecanoylglycerol (12-methyl-tetradecanoyl, anteiso-C15) + Glycerol 3-phosphate → CMP + proton + Phosphatidylglycerophosphate (12-methyl-tetradecanoyl, anteiso-C15)  (cytosol)
   Genes: ACIN5098_RS21105
   MetaNetX MNXR28720

84. anteisopentadecanoyl-Phosphatidylglycerophosphate phosphohydrolase (PGPPAI15), EC 3.1.3.27
   Water + Phosphatidylglycerophosphate (12-methyl-tetradecanoyl, anteiso-C15) → Phosphatidylglycerol (12-methyl-tetradecanoyl, anteiso-C15) + hydrogenphosphate  (cytosol)
   Genes: ACIN5098_RS0103915
   MetaNetX MNXR28726

85. anteisopentadecanoyl-CDPdiacylglycerol-serine O-phosphatidyltransferase (PSSAAI15), EC 2.7.8.8
   CDP-1,2-dianteisopentadecanoylglycerol (12-methyl-tetradecanoyl, anteiso-C15) + L-serine → CMP + proton + Phosphatidylserine (12-methyl-tetradecanoyl, anteiso-C15)  (cytosol)
   Genes: ACIN5098_RS14470
   MetaNetX MNXR28687

86. anteisopentadecanoyl-phosphatidylserine decarboxylase (PSDAI15), EC 4.1.1.65
   proton + Phosphatidylserine (12-methyl-tetradecanoyl, anteiso-C15) → Carbon dioxide + Phosphatidylethanolamine (12-methyl-tetradecanoyl, anteiso-C15)  (cytosol)
   Genes: ACIN5098_RS08810
   MetaNetX MNXR28693

87. anteisoheptadecanoyl-glycerol-3-phosphate O-acyltransferase (G3PATAI17), EC 2.3.1.15
   fa12coa,Anteiso-C17:0 CoA Anteisoheptadecanoyl-CoA + Glycerol 3-phosphate → 1-anteisoheptadecanoyl-sn-glycerol 3-phosphate (14-methyl-hexadecanoyl, anteiso-C17) + Coenzyme A  (cytosol)
   Genes: ACIN5098_RS08160
   MetaNetX MNXR28663

88. anteisoheptadecanoyl-1-acylglycerol-3-phosphate O-acyltransferase (ACOAAGPATAI17), EC 2.3.1.51
   1-anteisoheptadecanoyl-sn-glycerol 3-phosphate (14-methyl-hexadecanoyl, anteiso-C17) + fa12coa,Anteiso-C17:0 CoA Anteisoheptadecanoyl-CoA → Coenzyme A + 1,2-dianteisoheptadecanoyl-sn-glycerol 3-phosphate (14-methyl-hexadecanoyl, anteiso-C17)  (cytosol)
   Genes: ACIN5098_RS08970 or ACIN5098_RS19940
   MetaNetX MNXR28671

89. anteisoheptadecanoyl-phosphatidate cytidylyltransferase (DASYNAI17), EC 2.7.7.41
   CTP + proton + 1,2-dianteisoheptadecanoyl-sn-glycerol 3-phosphate (14-methyl-hexadecanoyl, anteiso-C17) → CDP-1,2-dianteisoheptadecanoylglycerol (14-methyl-hexadecanoyl, anteiso-C17) + Diphosphate  (cytosol)
   Genes: ACIN5098_RS20410
   MetaNetX MNXR80502

90. anteisoheptadecanoyl-CDPdiacylglycerolsn-glycerol-3-phosphate 3-phosphatidyltransferase (PGSAAI17), EC 2.7.8.5
   CDP-1,2-dianteisoheptadecanoylglycerol (14-methyl-hexadecanoyl, anteiso-C17) + Glycerol 3-phosphate → CMP + proton + Phosphatidylglycerophosphate (14-methyl-hexadecanoyl, anteiso-C17)  (cytosol)
   Genes: ACIN5098_RS21105
   MetaNetX MNXR28717

91. anteisoheptadecanoyl-Phosphatidylglycerophosphate phosphohydrolase (PGPPAI17), EC 3.1.3.27
   Water + Phosphatidylglycerophosphate (14-methyl-hexadecanoyl, anteiso-C17) → Phosphatidylglycerol (14-methyl-hexadecanoyl, anteiso-C17) + hydrogenphosphate  (cytosol)
   Genes: ACIN5098_RS0103915
   MetaNetX MNXR28723

92. anteisoheptadecanoyl-CDPdiacylglycerol-serine O-phosphatidyltransferase (PSSAAI17), EC 2.7.8.8
   CDP-1,2-dianteisoheptadecanoylglycerol (14-methyl-hexadecanoyl, anteiso-C17) + L-serine → CMP + proton + Phosphatidylserine (14-methyl-hexadecanoyl, anteiso-C17)  (cytosol)
   Genes: ACIN5098_RS14470
   MetaNetX MNXR28684

93. anteisoheptadecanoyl-phosphatidylserine decarboxylase (PSDAI17), EC 4.1.1.65
   proton + Phosphatidylserine (14-methyl-hexadecanoyl, anteiso-C17) → Carbon dioxide + Phosphatidylethanolamine (14-methyl-hexadecanoyl, anteiso-C17)  (cytosol)
   Genes: ACIN5098_RS08810
   MetaNetX MNXR28690

94. isotetradecanoyl-glycerol-3-phosphate O-acyltransferase (G3PATI14), EC 2.3.1.15
   Glycerol 3-phosphate + proton + fa1coa,Iso-C14:0 CoA Isotetradecanoyl-CoA → 1-isotetradecanoyl-sn-glycerol 3-phosphate (12-methyl-tridecanoyl, iso-C14) + Coenzyme A  (cytosol)
   Genes: ACIN5098_RS08160
   MetaNetX MNXR28664